Tyrosine metabolism in Leptospira biflexa serovar Patoc (strain Patoc 1 / ATCC 23582 / Paris)
Subsystem of Path2Models BMID000000140382, a genome-scale metabolic model of Leptospira biflexa serovar Patoc (strain Patoc 1 / ATCC 23582 / Paris). It holds 14 reactions and 7 genes.
The model assigns no subsystems; reactions are grouped by the KEGG pathway of their KEGG reaction, so a group may be only a fragment of its pathway. Arrows are two-way because the pipeline did not curate directions.

- 2 H(+) + succinate(2-) + NADPH <=> 4-oxobutanoate + H2O + NADP(+) in the intracellular. Succinate-semialdehyde:NADP+ oxidoreductase (EC 1.2.1.16, 1.2.1.79), encoded by LEPBI_I2654.
- 2 H(+) + NADH(2-) + succinate(2-) <=> 4-oxobutanoate + H2O + NAD(+) in the intracellular. Succinate-semialdehyde:NAD+ oxidoreductase (EC 1.2.1.16, 1.2.1.24), encoded by LEPBI_I2654.
- 3,4-dihydroxyphenylethyleneglycol + NAD(+) <=> H(+) + NADH(2-) + 3,4-dihydroxymandelaldehyde in the intracellular. 3,4-dihydroxyphenylethyleneglycol:NAD+ oxidoreductase (EC 1.1.1.1), encoded by LEPBI_I1326 or LEPBI_I3293.
- H(+) + H2O + dioxygen + noradrenaline <=> H(+) + NH4(+) + 3,4-dihydroxymandelaldehyde + hydrogen peroxide in the intracellular. 4-[(1R)-2-Amino-1-hydroxyethyl]-1,2-benzenediol:oxygen oxidoreductase(deaminating)(flavin-containing) (EC 1.4.3.4), encoded by LEPBI_I1118.
- H2O + R-adrenaline + dioxygen <=> 3,4-dihydroxymandelaldehyde + hydrogen peroxide + methylammonium in the intracellular. 4-[(1R)-1-Hydroxy-2-(methylamino)ethyl]-1,2-benzenediol:oxygen oxidoreductase(deaminating)(flavin-containing) (EC 1.4.3.4), encoded by LEPBI_I1118.
- H(+) + H2O + dioxygen + Metanephrine <=> H(+) + 3-methoxy-4-hydroxyphenylglycolaldehyde + hydrogen peroxide + methylammonium in the intracellular. L-Metanephrine:oxygen oxidoreductase (deaminating) (flavin-containing) (EC 1.4.3.4), encoded by LEPBI_I1118.
- H2O + dioxygen + L-Normetanephrine <=> NH4(+) + 3-methoxy-4-hydroxyphenylglycolaldehyde + hydrogen peroxide in the intracellular. L-Normetanephrine:oxygen oxidoreductase (deaminating) (copper-containing) (EC 1.4.3.4), encoded by LEPBI_I1118.
- H2O + dopamine + dioxygen <=> 3,4-dihydroxyphenylacetaldehyde + NH4(+) + hydrogen peroxide in the intracellular. 4-(2-Aminoethyl)-1,2-benzenediol:oxygen oxidoreductase(deaminating)(flavin-containing) (EC 1.4.3.21, 1.4.3.4, 1.4.3.6, 1.4.9.2), encoded by LEPBI_I1118.
- H2O + 3-methoxytyramine + dioxygen <=> NH4(+) + hydrogen peroxide + (4-hydroxy-3-methoxyphenyl)acetaldehyde in the intracellular. 3-Methoxytyramine:oxygen oxidoreductase (deaminating) (copper-containing) (EC 1.4.3.4), encoded by LEPBI_I1118.
- H2O + dioxygen + tyramine <=> NH4(+) + hydrogen peroxide + (4-hydroxyphenyl)acetaldehyde in the intracellular. Tyramine:oxygen oxidoreductase(deaminating)(flavin-containing) (EC 1.4.3.21, 1.4.3.22, 1.4.3.4, 1.4.3.6, 1.4.9.2), encoded by LEPBI_I1118.
- H(+) + H2O + dioxygen + L-tyrosine zwitterion <=> H(+) + NH4(+) + 3-(4-hydroxyphenyl)pyruvate + hydrogen peroxide in the intracellular. L-Tyrosine:oxygen oxidoreductase (deaminating) (EC 1.4.3.2), encoded by LEPBI_I1846 or LEPBI_I2543.
- 2-oxoglutarate + L-tyrosine zwitterion <=> 3-(4-hydroxyphenyl)pyruvate + L-glutamate in the intracellular. L-tyrosine:2-oxoglutarate aminotransferase (EC 2.6.1.1, 2.6.1.5, 2.6.1.57, 2.6.1.9), encoded by LEPBI_I2543 or LEPBI_I1846.
- pyruvate + L-tyrosine zwitterion <=> 3-(4-hydroxyphenyl)pyruvate + L-alanine zwitterion in the intracellular. L-tyrosine:pyruvate aminotransferase (EC 2.6.1.58), encoded by LEPBI_I1846 or LEPBI_I2543.
- H(+) + S-adenosyl-L-homocysteine + Hordenine <=> S-adenosyl-L-methionine + N-methyltyraminium in the intracellular. R03943 (EC 2.1.1.-), encoded by LEPBI_p0051.